Lactobacillus parabuchneri strain FAM23168 (Tjmoutinho/Lactobacillus): Galactose metabolism
Organism: Lentilactobacillus parabuchneri
16 reactions and 15 genes.
The model file names no subsystems; reactions are grouped by the subsystem or pathway that their identifiers have in BiGG, VMH, KEGG or MetaCyc, so a group may be only a fragment of its pathway.

1. D-Galactonate hydro-lyase, EC 4.2.1.6
   D-Galactonate → H2O + 2-Dehydro-3-deoxy-D-galactonate  (cytosol)
   Genes: 152331_._22_._peg_._810 or 152331_._22_._peg_._810

2. ATP:2-dehydro-3-deoxy-galactonokinase, EC 2.7.1.178, 2.7.1.58
   ATP + 2-Dehydro-3-deoxy-D-galactonate ⇌ ADP + H+ + 2-Dehydro-3-deoxy-D-galactonate 6-phosphate  (cytosol)
   Genes: 152331_._22_._peg_._809

3. UDPglucose 4-epimerase, EC 5.1.3.2
   UDP-glucose ⇌ UDP-galactose  (cytosol)
   Genes: 152331_._22_._peg_._1783

4. UTP:alpha-D-galactose-1-phosphate uridylyltransferase, EC 2.7.7.10
   UTP + D-Galactose 1-phosphate ⇌ PPi + UDP-galactose  (cytosol)
   Genes: 152331_._22_._peg_._1784 or 152331_._22_._peg_._2331

5. D-Galactose 6-phosphate ketol-isomerase, EC 5.3.1.26
   6-Phospho-D-galactose ⇌ D-Tagatose 6-phosphate  (cytosol)
   Genes: 152331_._22_._peg_._1133

6. UTP:D-Tagatose 6-phosphate 1-phosphotransferase, EC 2.7.1.11
   UTP + D-Tagatose 6-phosphate ⇌ UDP + H+ + D-Tagatose 1,6-biphosphate  (cytosol)
   Genes: 152331_._22_._peg_._1502 or 152331_._22_._peg_._1906

7. CTP:D-Tagatose 6-phosphate 1-phosphotransferase, EC 2.7.1.11
   CTP + D-Tagatose 6-phosphate ⇌ H+ + CDP + D-Tagatose 1,6-biphosphate  (cytosol)
   Genes: 152331_._22_._peg_._1502 or 152331_._22_._peg_._1906

8. ATP:D-tagatose-6-phosphate 1-phosphotransferase, EC 2.7.1.11, 2.7.1.144, 2.7.1.56
   ATP + D-Tagatose 6-phosphate ⇌ ADP + H+ + D-Tagatose 1,6-biphosphate  (cytosol)
   Genes: (152331_._22_._peg_._1502 or 152331_._22_._peg_._1906) or (152331_._22_._peg_._1782 or 152331_._22_._peg_._313 or 152331_._22_._peg_._314)

9. ITP:D-Tagatose 6-phosphate 1-phosphotransferase, EC 2.7.1.11
   ITP + D-Tagatose 6-phosphate ⇌ H+ + IDP + D-Tagatose 1,6-biphosphate  (cytosol)
   Genes: 152331_._22_._peg_._1502 or 152331_._22_._peg_._1906

10. D-tagatose 1,6-bisphosphate D-glyceraldehyde-3-phosphate-lyase (glycerone-phosphate-forming), EC 4.1.2.40
   D-Tagatose 1,6-biphosphate ⇌ Glycerone-phosphate + Glyceraldehyde3-phosphate  (cytosol)
   Genes: 152331_._22_._peg_._1501

11. a-galactosidase (stachyose), EC 3.2.1.22
   H2O + Stachyose → Galactose + Melitose  (cytosol)
   Genes: 152331_._22_._peg_._317 or 152331_._22_._peg_._630

12. melibiose galactohydrolase, EC 3.2.1.22
   H2O + Melibiose ⇌ D-Glucose + Galactose  (cytosol)
   Genes: 152331_._22_._peg_._317 or 152331_._22_._peg_._630

13. ATP:D-galactose 1-phosphotransferase, EC 2.7.1.6
   ATP + Galactose ⇌ ADP + H+ + D-Galactose 1-phosphate  (cytosol)
   Genes: 152331_._22_._peg_._1782 or 152331_._22_._peg_._313 or 152331_._22_._peg_._314

14. Raffinose galactohydrolase, EC 3.2.1.22
   H2O + Melitose → Sucrose + Galactose  (cytosol)
   Genes: 152331_._22_._peg_._317 or 152331_._22_._peg_._630

15. sucrose glucohydrolase, EC 3.2.1.10, 3.2.1.20, 3.2.1.48
   H2O + Sucrose → D-Glucose + D-Fructose  (cytosol)
   Genes: 152331_._22_._peg_._1412

16. rxn03838, EC 3.2.1.22
   H2O + Manninotriose → Galactose + Melibiose  (cytosol)
   Genes: 152331_._22_._peg_._317 or 152331_._22_._peg_._630